One subsystem of Path2Models BMID000000141991, a genome-scale metabolic model of Bacillus cereus (strain B4264): 1 reaction and 1 gene.
The model assigns no subsystems; reactions are grouped by the KEGG pathway of their KEGG reaction, so a group may be only a fragment of its pathway. Arrows are two-way because the pipeline did not curate directions.

reaction | equation | compartment | EC | gene rule | PMID
R04257 | piceatannol <-> trans-resveratrol | intracellular | 1.14.-.- | BCB4264_A2651 | -

Subsystem: Stilbenoid, diarylheptanoid and gingerol biosynthesis